Pyruvate Metabolism in an organism or community that the file does not name
Subsystem of 142 (SBRG/bigg_models), a genome-scale metabolic model of an organism or community that the file does not name. It holds 11 reactions and 39 genes.

- ATP + Acetate ⇌ ADP + Acetyl phosphate in the cytosol. Acetate kinase (EC 2.7.2.1, 2.7.2.15), encoded by EcolC_0583 or EcolC_1356 or EcolC_1783.
- Phosphate + Acetyl-CoA ⇌ Coenzyme A + Acetyl phosphate in the cytosol. Phosphotransacetylase (EC 2.3.1.8), encoded by EcolC_1355 or EcolC_1219.
- Acetate + ATP + Coenzyme A → Diphosphate + AMP + Acetyl-CoA in the cytosol. Acetyl-CoA synthetase (EC 6.2.1.1), encoded by EcolC_3958.
- Acetaldehyde + Nicotinamide adenine dinucleotide + Coenzyme A ⇌ Nicotinamide adenine dinucleotide - reduced + H+ + Acetyl-CoA in the cytosol. Acetaldehyde dehydrogenase (acetylating) (EC 1.2.1.10), encoded by EcolC_3274 or EcolC_2387.
- Pyruvate + 2 flavodoxin semi oxidized + Coenzyme A ⇌ H+ + CO2 + Acetyl-CoA + 2 Flavodoxin reduced in the cytosol. Pyruvate synthase, encoded by (EcolC_2972 and EcolC_2278) or (EcolC_0814 and EcolC_2278).
- Nicotinamide adenine dinucleotide + Ethanol ⇌ H+ + Acetaldehyde + Nicotinamide adenine dinucleotide - reduced in the cytosol. Alcohol dehydrogenase (ethanol) (EC 1.1.1.1, 1.1.1.71), encoded by EcolC_2179 or EcolC_2387 or EcolC_3269.
- D-Lactate + Nicotinamide adenine dinucleotide ⇌ H+ + Nicotinamide adenine dinucleotide - reduced + Pyruvate in the cytosol. D-lactate dehydrogenase (EC 1.1.1.28), encoded by EcolC_1514 or EcolC_2275.
- Pyruvate + Coenzyme A → Formate + Acetyl-CoA in the cytosol. Pyruvate formate lyase (EC 2.3.1.54), encoded by (EcolC_2694 and EcolC_2693) or (EcolC_2694 and EcolC_0584) or (EcolC_4065 and EcolC_4064) or ((EcolC_2694 and EcolC_2693) and EcolC_1098).
- H+ + Formate → CO2 + H2 in the cytosol. Formate-hydrogen lyase, encoded by (EcolC_3948 and (EcolC_1195 and EcolC_1194 and hyfC and EcolC_1192 and EcolC_1191 and EcolC_1190 and EcolC_1189 and EcolC_1188 and EcolC_1187 and EcolC_1186)) or (EcolC_3948 and (EcolC_0993 and EcolC_0992 and EcolC_0991 and EcolC_0990 and EcolC_0989 and EcolC_0988)). Closed in the default model.
- H+ + Pyruvate + Coenzyme A + flavodoxin-oxidized → CO2 + flavodoxin-reduced + Acetyl-CoA in the cytosol. Pyruvate flavodoxin oxidoreductase (EC 1.2.7.-, 1.2.7.1), encoded by (EcolC_2972 and EcolC_2278) or (EcolC_0814 and EcolC_2278).
- H+ + Oxaloacetate → Pyruvate + CO2 in the cytosol. Oxaloacetate decarboxylase (EC 1.1.1.38, 1.1.1.40, 4.1.1.3), encoded by EcolC_1782.